2-Oxocarboxylic acid metabolism - Penaeus monodon (black tiger shrimp)
KEGG pathway pmoo01210
Organism: Penaeus monodon (black tiger shrimp) (Eukaryotes > Animals > other Arthropods > Crustaceans)
Projected from a reference pathway through KEGG orthologs, so not all of it need apply to this organism.
Class: Pathway map

2-Oxocarboxylic acids, also called 2-oxo acids and alpha-keto acids, are the most elementary set of metabolites that includes pyruvate (2-oxopropanoate), 2-oxobutanoate, oxaloacetate (2-oxosuccinate) and 2-oxoglutarate. This diagram illustrates the architecture of chain extension and modification reaction modules for 2-oxocarboxylic acids. The chain extension module RM001 is a tricarboxylic pathway where acetyl-CoA derived carbon is used to extend the chain length by one. The chain modification modules RM002 (including RM032) and RM033, together with a reductive amination step (RC00006 or RC00036), generate basic and branched-chain amino acids, respectively. The modification module RM030 is used in the biosynthesis of glucosinolates, a class of plant secondary metabolites, for conversion to oxime followed by addition of thio-glucose moiety. Furthermore, the chain extension from 2-oxoadipate to 2-oxosuberate is followed by coenzyme B biosynthesis in methonogenic archaea.

## Citrate cycle, first carbon oxidation, oxaloacetate => 2-oxoglutarate (module M00010, complete in this genome)
(1) Oxaloacetate + Acetyl-CoA => Citrate. Citrate + CoA <=> Acetyl-CoA + H2O + Oxaloacetate (R00351, EC 2.3.3.1). Catalysed by citrate synthase: kdn (119591502).
(2) Citrate => Isocitrate. Citrate <=> cis-Aconitate + H2O (R01325, EC 4.2.1.3). Catalysed by aconitate hydratase: 119579503. Then: Isocitrate <=> cis-Aconitate + H2O (R01900, EC 4.2.1.3). Catalysed by aconitate hydratase: 119579503. Alternatively: Citrate <=> Isocitrate (R01324, EC 4.2.1.3). Catalysed by aconitate hydratase: 119579503.
(3) Isocitrate => 2-Oxoglutarate. Isocitrate + NADP+ <=> Oxalosuccinate + NADPH + H+ (R01899, EC 1.1.1.42). Catalysed by isocitrate dehydrogenase: Idh (119582004), 119598301. Then: Oxalosuccinate <=> 2-Oxoglutarate + CO2 (R00268, EC 1.1.1.42). Catalysed by isocitrate dehydrogenase: Idh, 119598301. Alternatively: Isocitrate + NADP+ <=> 2-Oxoglutarate + CO2 + NADPH + H+ (R00267, EC 1.1.1.42). Catalysed by isocitrate dehydrogenase: Idh, 119598301. Alternatively: Isocitrate + NAD+ <=> 2-Oxoglutarate + CO2 + NADH + H+ (R00709, EC 1.1.1.41). Catalysed by isocitrate dehydrogenase (NAD+): Idh3a (119577932), Idh3b (119590836).

## Further reactions
* 3-Methyl-2-oxobutanoic acid <=> L-Valine. L-Valine + 2-Oxoglutarate <=> 3-Methyl-2-oxobutanoic acid + L-Glutamate (R01214, EC 2.6.1.42). Catalysed by branched-chain amino acid aminotransferase: Bcat (119583848).
* (S)-3-Methyl-2-oxopentanoic acid <=> L-Isoleucine. L-Isoleucine + 2-Oxoglutarate <=> (S)-3-Methyl-2-oxopentanoic acid + L-Glutamate (R02199, EC 2.6.1.42). Catalysed by branched-chain amino acid aminotransferase: Bcat.
* N-Acetylornithine => L-Ornithine. N-Acetylornithine + H2O <=> Acetate + L-Ornithine (R00669, EC 3.5.1.14). Catalysed by aminoacylase: 119582562.
* 2-Oxoglutarate <=> L-Glutamate. L-Alanine + 2-Oxoglutarate <=> Pyruvate + L-Glutamate (R00258, EC 2.6.1.2). Catalysed by alanine transaminase: 119586106.
* Links 2-Oxoglutarate + L-Phenylalanine and L-Glutamate + Phenylpyruvate. L-Phenylalanine + 2-Oxoglutarate <=> Phenylpyruvate + L-Glutamate (R00694, EC 2.6.1.1). Catalysed by aspartate aminotransferase, cytoplasmic: Got1 (119593398); aspartate aminotransferase, mitochondrial: Got2 (119575290).
* Links 2-Oxoglutarate + L-Tyrosine and L-Glutamate + 3-(4-Hydroxyphenyl)pyruvate. L-Tyrosine + 2-Oxoglutarate <=> 3-(4-Hydroxyphenyl)pyruvate + L-Glutamate (R00734, EC 2.6.1.1). Catalysed by aspartate aminotransferase, cytoplasmic: Got1; aspartate aminotransferase, mitochondrial: Got2.
* 2-Oxoglutarate => Succinyl-CoA. 2-Oxoglutarate + CoA + NAD+ <=> Succinyl-CoA + CO2 + NADH + H+ (R08549, EC 1.2.1.105). Catalysed by 2-oxoglutarate dehydrogenase E1 component: Nc73EF (119588163); 2-oxoglutarate dehydrogenase E2 component (dihydrolipoamide succinyltransferase): 119589202.
* 2-Oxoadipate => Glutaryl-CoA. 2-Oxoadipate + CoA + NAD+ <=> Glutaryl-CoA + CO2 + NADH + H+ (R01933, EC 1.2.1.-). Catalysed by 2-oxoglutarate dehydrogenase E2 component (dihydrolipoamide succinyltransferase): 119589202; 2-oxoadipate dehydrogenase E1 component: 119582905.
* 2-Oxoadipate <=> L-2-Aminoadipate. L-2-Aminoadipate + 2-Oxoglutarate <=> 2-Oxoadipate + L-Glutamate (R01939, EC 2.6.1.39). Catalysed by kynurenine/2-aminoadipate aminotransferase: 119582445, 119582447, 119582500, 119582721, 119582776, 119582777, 119582778.
* Pyruvate => Acetyl-CoA. Pyruvate + CoA + NAD+ <=> Acetyl-CoA + CO2 + NADH + H+ (R00209, EC 1.2.1.104). Catalysed by pyruvate dehydrogenase E1 component subunit alpha: 119578680; pyruvate dehydrogenase E1 component subunit beta: Pdhb (119595718); pyruvate dehydrogenase E2 component (dihydrolipoyllysine-residue acetyltransferase): muc (119575029).
* 3-Methyl-2-oxobutanoic acid => 2-Methylpropanoyl-CoA. 3-Methyl-2-oxobutanoic acid + CoA + NAD+ <=> 2-Methylpropanoyl-CoA + CO2 + NADH + H+ (R01210, EC 1.2.1.25). Catalysed by 2-oxoisovalerate dehydrogenase E1 component subunit alpha: BckdhA (119585853); 2-oxoisovalerate dehydrogenase E1 component subunit beta: 119592926, 119593081; 2-oxoisovalerate dehydrogenase E2 component (dihydrolipoyl transacylase): Dbct (119572390).
* 2-Oxobutanoate <=> (S)-2-Aminobutanoate. (S)-2-Aminobutanoate + 2-Oxoglutarate <=> 2-Oxobutanoate + L-Glutamate (R10991, EC 2.6.1.42). Catalysed by branched-chain amino acid aminotransferase: Bcat.
* 2-Oxobutanoate <=> (S)-2-Aminobutanoate. L-Alanine + 2-Oxobutanoate <=> Pyruvate + (S)-2-Aminobutanoate (R10992, EC 2.6.1.44). Catalysed by alanine-glyoxylate transaminase / (R)-3-amino-2-methylpropionate-pyruvate transaminase: 119579718.
* (S)-3-Methyl-2-oxopentanoic acid => (S)-2-Methylbutanoyl-CoA. (S)-3-Methyl-2-oxopentanoic acid + CoA + NAD+ <=> (S)-2-Methylbutanoyl-CoA + CO2 + NADH + H+ (R03171, EC 1.2.1.25). Catalysed by 2-oxoisovalerate dehydrogenase E1 component subunit alpha: BckdhA; 2-oxoisovalerate dehydrogenase E1 component subunit beta: 119592926, 119593081; 2-oxoisovalerate dehydrogenase E2 component (dihydrolipoyl transacylase): Dbct.
* Oxaloacetate <=> L-Aspartate. L-Aspartate + 2-Oxoglutarate <=> Oxaloacetate + L-Glutamate (R00355, EC 2.6.1.1). Catalysed by aspartate aminotransferase, cytoplasmic: Got1; aspartate aminotransferase, mitochondrial: Got2.
* 4-Methyl-2-oxopentanoate <=> L-Leucine. L-Leucine + 2-Oxoglutarate <=> 4-Methyl-2-oxopentanoate + L-Glutamate (R01090, EC 2.6.1.42). Catalysed by branched-chain amino acid aminotransferase: Bcat.
* 4-Methyl-2-oxopentanoate => 3-Methylbutanoyl-CoA. 4-Methyl-2-oxopentanoate + CoA + NAD+ <=> 3-Methylbutanoyl-CoA + CO2 + NADH + H+ (R01651, EC 1.2.1.25). Catalysed by 2-oxoisovalerate dehydrogenase E1 component subunit alpha: BckdhA; 2-oxoisovalerate dehydrogenase E1 component subunit beta: 119592926, 119593081; 2-oxoisovalerate dehydrogenase E2 component (dihydrolipoyl transacylase): Dbct.
* L-Alanine <=> Pyruvate. L-Alanine + Glyoxylate <=> Pyruvate + Glycine (R00369, EC 2.6.1.44). Catalysed by alanine-glyoxylate transaminase / (R)-3-amino-2-methylpropionate-pyruvate transaminase: 119579718; alanine-glyoxylate transaminase / serine-glyoxylate transaminase / serine-pyruvate transaminase: Agxt (119592490).
* Links 2-Oxo-5-methylthiopentanoic acid and Homomethionine. 2-Oxo-5-methylthiopentanoic acid + L-Amino acid <=> Homomethionine + 2-Oxo acid (R08622, EC 2.6.1.-). Catalysed by branched-chain amino acid aminotransferase: Bcat.
* Links 2-Oxo-6-methylthiohexanoic acid and Dihomomethionine. 2-Oxo-6-methylthiohexanoic acid + L-Amino acid <=> Dihomomethionine + 2-Oxo acid (R08626, EC 2.6.1.-). Catalysed by branched-chain amino acid aminotransferase: Bcat.

## Modules complete in this genome
* Citrate cycle, first carbon oxidation, oxaloacetate => 2-oxoglutarate (M00010)
